Pathway: Fluorobenzoate degradation - Pseudomonas savastanoi pv. savastanoi
KEGG pathway psav00364
Organism: Pseudomonas savastanoi pv. savastanoi (Prokaryotes > Bacteria > other Gammaproteobacteria > Pseudomonas)
The steps and any description are KEGG's general ones. This genome's genes are matched to them by orthology.
Only part of this genome's gene assignments is listed here.
Class: Metabolism > Xenobiotics biodegradation and metabolism

Reactions
3-Fluoro-cis,cis-muconate <=> 4-Fluoromuconolactone (R08116, EC 5.5.1.1). Catalysed by muconate cycloisomerase: PSA3335_12315.
